# Nucleotide excision repair - Rickettsia rickettsii Colombia
KEGG pathway rrc03420
Organism: Rickettsia rickettsii Colombia (Prokaryotes > Bacteria > Alphaproteobacteria > Rickettsia)
Genes are placed on KEGG's reference pathway by orthology. The organism may not use every step.
Class: Genetic Information Processing > Replication and repair

Nucleotide excision repair (NER) is a mechanism to recognize and repair bulky DNA damage caused by compounds, environmental carcinogens, and exposure to UV-light. In humans hereditary defects in the NER pathway are linked to at least three diseases: xeroderma pigmentosum (XP), Cockayne syndrome (CS), and trichothiodystrophy (TTD). The repair of damaged DNA involves at least 30 polypeptides within two different sub-pathways of NER known as transcription-coupled repair (TCR-NER) and global genome repair (GGR-NER). TCR refers to the expedited repair of lesions located in the actively transcribed strand of genes by RNA polymerase II (RNAP II). In GGR-NER the first step of damage recognition involves XPC-hHR23B complex together with XPE complex (in prokaryotes, uvrAB complex). The following steps of GGR-NER and TCR-NER are similar.

Genes:
  RPL_05090: transcription-repair coupling factor [K03723; EC 5.6.2.4]
  uvrA (RPL_07155): excinuclease ABC subunit A [K03701]
  RPL_01490: excinuclease ABC subunit B [K03702]
  uvrC (RPL_04835): excinuclease ABC subunit C [K03703]
  RPL_03515: DNA helicase II [K03657; EC 5.6.2.4]
  ligA (RPL_06130): NAD-dependent DNA ligase LigA [K01972; EC 6.5.1.2]
